Path2Models BMID000000140598: Atrazine degradation
Organism: Natranaerobius thermophilus (strain ATCC BAA-1301 / DSM 18059 / JW/NM-WN-LF)
3 reactions and 4 genes.
The model assigns no subsystems; reactions are grouped by the KEGG pathway of their KEGG reaction, so a group may be only a fragment of its pathway. Arrows are two-way because the pipeline did not curate directions.

reaction | equation | compartment | EC | gene rule | PMID
MNXR899_i: Atrazine chlorohydrolase | H2O + atrazine ⇌ H(+) + 4-ethylamino-6-isopropylamino-1,3,5-triazin-2-ol + Cl(-) | intracellular | 3.8.1.8 | MetaCyc_GHRL_1635_MONOMER | -
MNXR16201_i: R05572 | H2O + deisopropylatrazine ⇌ H(+) + Cl(-) + 4-amino-6-(ethylamino)-1,3,5-triazin-2-ol | intracellular | 3.8.1.- | MetaCyc_GHRL_1175_MONOMER | -
MNXR681_i: urea-1-carboxylate amidohydrolase | 3 H(+) + urea-1-carboxylate + H2O ⇌ 2 CO(2) + 2 NH4(+) | intracellular | 3.5.1.54 | MetaCyc_GHRL_1172_MONOMER or MetaCyc_GHRL_1173_MONOMER | -